Cardiolipin Biosynthesis CL(11:0/12:0/18:2(9Z,11Z)/20:0) (SMP0183150)

Organism: Homo sapiens
Category: Metabolite Pathway / Metabolic

Summary:
Cardiolipin (CL) is an important component of the inner mitochondrial membrane where it constitutes about 20% of the total lipid composition. It is essential for the optimal function of numerous enzymes that are involved in mitochondrial energy metabolism (Wikipedia). Cardiolipin biosynthesis occurs mainly in the mitochondria, but there also exists an alternative synthesis route for CDP-diacylglycerol that takes place in the endoplasmic reticulum. This second route may supplement this pathway. All membrane-localized enzymes are coloured dark green in the image. First, dihydroxyacetone phosphate (or glycerone phosphate) from glycolysis is used by the cytosolic enzyme glycerol-3-phosphate dehydrogenase [NAD(+)] to synthesize sn-glycerol 3-phosphate. Second, the mitochondrial outer membrane enzyme glycerol-3-phosphate acyltransferase esterifies an acyl-group to the sn-1 position of sn-glycerol 3-phosphate to form 1-acyl-sn-glycerol 3-phosphate (lysophosphatidic acid or LPA). Third, the enzyme 1-acyl-sn-glycerol-3-phosphate acyltransferase converts LPA into phosphatidic acid (PA or 1,2-diacyl-sn-glycerol 3-phosphate) by esterifying an acyl-group to the sn-2 position of the glycerol backbone. PA is then transferred to the inner mitochondrial membrane to continue cardiolipin synthesis. Fourth, magnesium-dependent phosphatidate cytidylyltransferase catalyzes the conversion of PA into CDP-diacylglycerol. Fifth, CDP-diacylglycerol--glycerol-3-phosphate 3-phosphatidyltransferase synthesizes phosphatidylglycerophosphate (PGP). Sixth, phosphatidylglycerophosphatase and protein-tyrosine phosphatase dephosphorylates PGP to form phosphatidylglycerol (PG). Last, cardiolipin synthase catalyzes the synthesis of cardiolipin by transferring a phosphatidyl group from a second CDP-diacylglycerol to PG. It requires a divalent metal cation cofactor.

References:
PMID 16678169, PMID 21173190, PMID 22409430, PMID 16460752, PMID 24549054, PMID 7772607, PMID 14702039, PMID 17974005